One subsystem of 1408283.5 (emmamglass/PATHGENN), a genome-scale metabolic model of Clostridium botulinum CDC_1436: 4 reactions and 4 genes.
The model file names no subsystems; reactions are grouped by the subsystem or pathway that their identifiers have in BiGG, VMH, KEGG or MetaCyc, so a group may be only a fragment of its pathway.
Gene identifiers with a prefix, such as lic:LIC_12631, appear to be sequence matches in KEGG and can belong to other species.

1. Sphingomyelin cholinephosphohydrolase, EC 3.1.4.12
   Sphingomyelin + H2O <=> Ceramide + Phosphocholine + H+  (cytosol)
   Genes: lic:LIC_12631

2. D-Glucosyl-N-acylsphingosine glucohydrolase, EC 3.2.1.45
   Glucocerebroside + H2O <=> Ceramide + ALPHA-D-GLUCOSE  (cytosol)
   Genes: cbi:CLJ_B1240

3. Sulfatide sulfohydrolase, EC 3.1.6.1, 3.1.6.8
   Sulfatide + H2O <=> Cerebroside + Sulfate + H+  (cytosol)
   Genes: vir:X953_15095

4. Acylneuraminyl hydrolase, EC 3.2.1.18
   Cerebroside + 5-acetamido-3,5-dideoxy-D-glycero-beta-D-galacto-non-2-ulopyranosonate <=> GM4 + H2O  (cytosol)
   Genes: nso:NIASO_10815

Genes: lic:LIC_12631, cbi:CLJ_B1240, vir:X953_15095, nso:NIASO_10815

Subsystem: Sphingolipid metabolism